AGORA2 uncultured Blautia sp ERR1022472: Purine synthesis
Organism: uncultured Blautia sp ERR1022472
12 reactions and 12 genes.

1. adenylsuccinate lyase (ADSL1r), EC 4.3.2.2
   N6-(1,2-Dicarboxyethyl)-AMP <=> AMP + Fumarate  (cytosol)
   Genes: uncultured_Blautia_sp_ERR1022472.RAST.CDS.621 or uncultured_Blautia_sp_ERR1022472.RAST.CDS.621
   Rhea 16856; KEGG R01083; MetaNetX MNXR95493

2. adenylosuccinate lyase (ADSL2r), EC 4.3.2.2
   (S)-2-[5-Amino-1-(5-phospho-D-ribosyl)imidazole-4-carboxamido]succinate <=> 5-Amino-1-(5-Phospho-D-ribosyl)imidazole-4-carboxamide + Fumarate  (cytosol)
   Genes: uncultured_Blautia_sp_ERR1022472.RAST.CDS.621
   MetaNetX MNXR95494

3. Phosphoribosylaminoimidazolecarboxamide Formyltransferase (AICART), EC 2.1.2.3
   10-Formyltetrahydrofolate + 5-Amino-1-(5-Phospho-D-ribosyl)imidazole-4-carboxamide <=> 5-Formamido-1-(5-phospho-D-ribosyl)imidazole-4-carboxamide + 5,6,7,8-Tetrahydrofolate  (cytosol)
   Genes: uncultured_Blautia_sp_ERR1022472.RAST.CDS.2052
   Rhea 22195; KEGG R04560; MetaNetX MNXR95639

4. IMP Cyclohydrolase (IMPC), EC 2.1.2.3, 3.5.4.10
   H2O + IMP <=> 5-Formamido-1-(5-phospho-D-ribosyl)imidazole-4-carboxamide  (cytosol)
   Genes: uncultured_Blautia_sp_ERR1022472.RAST.CDS.2053
   Rhea 18448; KEGG R01127; MetaNetX MNXR100783

5. 1-(5-Phosphoribosyl)-5-amino-4-imidazolecarboxamide:pyrophosphate phosphoribosyltransferase (AICAMPRT)
   5-Amino-4-imidazolecarboxyamide + 5-Phospho-alpha-D-ribose 1-diphosphate => 5-Amino-1-(5-Phospho-D-ribosyl)imidazole-4-carboxamide + H+ + Diphosphate  (cytosol)
   Genes: uncultured_Blautia_sp_ERR1022472.RAST.CDS.2531

6. phosphoribosylaminoimidazole carboxylase (mutase rxn) (AIRC3), EC 5.4.99.18
   5-amino-1-(5-phospho-D-ribosyl)imidazole-4-carboxylate <=> 5-phosphoribosyl-5-carboxyaminoimidazole  (cytosol)
   Genes: uncultured_Blautia_sp_ERR1022472.RAST.CDS.1996

7. Glutamine Phosphoribosyldiphosphate Amidotransferase (GLUPRT), EC 2.4.2.14
   L-glutamine + H2O + 5-Phospho-alpha-D-ribose 1-diphosphate => L-glutamate + Diphosphate + 5-Phospho-beta-D-ribosylamine  (cytosol)
   Genes: uncultured_Blautia_sp_ERR1022472.RAST.CDS.4028 or uncultured_Blautia_sp_ERR1022472.RAST.CDS.4170
   Rhea 14908; KEGG R01072; MetaNetX MNXR100287

8. phosphoribosylglycinamide synthetase (PRAGS), EC 6.3.4.13
   ATP + Glycine + 5-Phospho-beta-D-ribosylamine => ADP + N1-(5-Phospho-D-ribosyl)glycinamide + H+ + phosphate  (cytosol)
   Genes: uncultured_Blautia_sp_ERR1022472.RAST.CDS.1993
   MetaNetX MNXR69784

9. phosphoribosylglycinamide formyltransferase, irreversible (GARFTi), EC 2.1.2.2
   10-Formyltetrahydrofolate + N1-(5-Phospho-D-ribosyl)glycinamide => N2-Formyl-N1-(5-phospho-D-ribosyl)glycinamide + H+ + 5,6,7,8-Tetrahydrofolate  (cytosol)
   Genes: uncultured_Blautia_sp_ERR1022472.RAST.CDS.1994
   MetaNetX MNXR2551

10. Phosphoribosylformylglycinamidine Synthase (PRFGS), EC 6.3.5.3
   ATP + N2-Formyl-N1-(5-phospho-D-ribosyl)glycinamide + L-glutamine + H2O => ADP + 2-(Formamido)-N1-(5-phospho-D-ribosyl)acetamidine + L-glutamate + H+ + phosphate  (cytosol)
   Genes: uncultured_Blautia_sp_ERR1022472.RAST.CDS.1413 and uncultured_Blautia_sp_ERR1022472.RAST.CDS.1413
   MetaNetX MNXR103165

11. phosphoribosylaminoimidazole synthase (PRAIS), EC 6.3.3.1
   ATP + 2-(Formamido)-N1-(5-phospho-D-ribosyl)acetamidine => ADP + 5-amino-1-(5-phospho-D-ribosyl)imidazole + 2 H+ + phosphate  (cytosol)
   Genes: uncultured_Blautia_sp_ERR1022472.RAST.CDS.1995
   MetaNetX MNXR103157

12. phosphoribosylaminoimidazolesuccinocarboxamide synthase (PRASCSi), EC 6.3.2.6
   5-amino-1-(5-phospho-D-ribosyl)imidazole-4-carboxylate + L-aspartate + ATP => (S)-2-[5-Amino-1-(5-phospho-D-ribosyl)imidazole-4-carboxamido]succinate + ADP + H+ + phosphate  (cytosol)
   Genes: uncultured_Blautia_sp_ERR1022472.RAST.CDS.1755
   MetaNetX MNXR103158

Genes: uncultured_Blautia_sp_ERR1022472.RAST.CDS.621, uncultured_Blautia_sp_ERR1022472.RAST.CDS.2531, uncultured_Blautia_sp_ERR1022472.RAST.CDS.2052, uncultured_Blautia_sp_ERR1022472.RAST.CDS.1996, uncultured_Blautia_sp_ERR1022472.RAST.CDS.1994, uncultured_Blautia_sp_ERR1022472.RAST.CDS.4028, uncultured_Blautia_sp_ERR1022472.RAST.CDS.4170, uncultured_Blautia_sp_ERR1022472.RAST.CDS.2053, uncultured_Blautia_sp_ERR1022472.RAST.CDS.1993, uncultured_Blautia_sp_ERR1022472.RAST.CDS.1995, uncultured_Blautia_sp_ERR1022472.RAST.CDS.1755, uncultured_Blautia_sp_ERR1022472.RAST.CDS.1413